Transport in an organism or community that the file does not name
Subsystem of SRR9206366.asm1 (Gibbons-Lab/2021_microbiome_course_data), a genome-scale metabolic model of an organism or community that the file does not name. It holds 104 reactions and 55 genes.
The model file names no subsystems; reactions are grouped by the subsystem or pathway that their identifiers have in BiGG, VMH, KEGG or MetaCyc, so a group may be only a fragment of its pathway.

- 3 methylbutanoic acid [cytosol] + H+ [cytosol] <-> 3 methylbutanoic acid [extracellular space] + H+ [extracellular space]. 3 methylbutanoic acid transport H symport, no gene assigned.
- Trans 4 Hydroxy L proline [extracellular space] <-> Trans 4 Hydroxy L proline [cytosol]. Trans-4-Hydroxy-L-proline transport (transport mechanism unknown - evidence from biolog data), no gene assigned.
- N-Acetyl-D-glucosamine [extracellular space] + Phosphoenolpyruvate [cytosol] -> N-Acetyl-D-glucosamine 6-phosphate [cytosol] + Pyruvate [cytosol]. N-Acetyl-D-glucosamine transport via PEP:Pyr PTS, encoded by k141_54_62. MetaNetX MNXR95253.
- D-Galactose [extracellular space] + Phosphoenolpyruvate [cytosol] <-> D-Galactose 6-phosphate [cytosol] + Pyruvate [cytosol]. Galactose transport via PTS, encoded by k141_54_62.
- L-Alanine [extracellular space] + ATP [cytosol] + H2O [cytosol] -> ADP [cytosol] + L-Alanine [cytosol] + H+ [cytosol] + Phosphate [cytosol]. L-alanine transport via ABC system, encoded by k141_38_11 or k141_50_8 or k141_9_19. MetaNetX MNXR95703.
- Arbutin 6-phosphate [extracellular space] <-> Arbutin 6-phosphate [cytosol]. ARBT6Pt, no gene assigned.
- Arbutin [extracellular space] + Phosphoenolpyruvate [cytosol] -> Arbutin 6-phosphate [cytosol] + Pyruvate [cytosol]. Arbutin transport via PEPPyr PTS, encoded by k141_54_62. Rhea 34943, 34944; MetaNetX MNXR95932.
- L-Arabinose [extracellular space] + H+ [extracellular space] -> L-Arabinose [cytosol] + H+ [cytosol]. L-arabinose transport via proton symport, encoded by k141_32_205. MetaNetX MNXR95936.
- L-Aspartate [extracellular space] + ATP [cytosol] + H2O [cytosol] -> ADP [cytosol] + L-Aspartate [cytosol] + H+ [cytosol] + Phosphate [cytosol]. L-aspartate transport via ABC system (EC 3.6.3.21), encoded by k141_38_11 or k141_41_25 or k141_50_8. Rhea 29039, 29040; MetaNetX MNXR96103.
- ATP [cytosol] + Calcium [cytosol] + H2O [cytosol] -> ADP [cytosol] + Calcium [extracellular space] + H+ [cytosol] + Phosphate [cytosol]. Calcium efflux  via ABC system (EC 3.6.3.8), encoded by k141_1_12. Rhea 18105, 18106; MetaNetX MNXR96435.
- ATP [cytosol] + Cadmium [cytosol] + H2O [cytosol] -> ADP [cytosol] + Cadmium [extracellular space] + H+ [cytosol] + Phosphate [cytosol]. Cadmium transport out via ABC system (EC 3.6.3.3, 3.6.3.46), encoded by k141_32_198 or k141_32_93. Rhea 12132, 12133; MetaNetX MNXR96495.
- Cadmium [cytosol] + H+ [extracellular space] + Potassium [extracellular space] -> Cadmium [extracellular space] + H+ [cytosol] + Potassium [cytosol]. Cadminum transport out via antiport, encoded by k141_32_34. MetaNetX MNXR96498.
- ATP [cytosol] + Choline [extracellular space] + H2O [cytosol] -> ADP [cytosol] + Choline [cytosol] + H+ [cytosol] + Phosphate [cytosol]. Choline transport via ABC system, encoded by k141_43_19 or k141_50_77. Rhea 38715, 38716; MetaNetX MNXR96691.
- ATP [cytosol] + L-Cysteine [extracellular space] + H2O [cytosol] -> ADP [cytosol] + L-Cysteine [cytosol] + H+ [cytosol] + Phosphate [cytosol]. L-cysteine transport via ABC system (EC 3.6.3.21), encoded by k141_27_202 or k141_38_11 or k141_50_8. Rhea 29783, 29784; MetaNetX MNXR97025.
- Chloride [extracellular space] <-> Chloride [cytosol]. Major Facilitator(MFS) TCDB:2.A.1.14.6, encoded by k141_43_84. Rhea 29823, 29824; MetaNetX MNXR96797.
- D-Alanine [extracellular space] + H+ [extracellular space] -> D-Alanine [cytosol] + H+ [cytosol]. D-alanine transport via proton symport, encoded by k141_32_233. Rhea 28903, 28904; MetaNetX MNXR97135.
- Dodecanoate (n-C12:0) [periplasm] + H+ [periplasm] -> Dodecanoate (n-C12:0) [cytosol] + H+ [cytosol]. Dodecanoate transport via proton symport, no gene assigned. MetaNetX MNXR97210.
- Dihydroxyacetone [extracellular space] <-> Dihydroxyacetone [cytosol]. Dihydroxyacetone transport via facilitated diffusion, encoded by k141_61_149. MetaNetX MNXR97367.
- H+ [extracellular space] + D-Serine [extracellular space] -> H+ [cytosol] + D-Serine [cytosol]. D-serine transport via proton symport, encoded by k141_32_233. MetaNetX MNXR97798.
- ATP [cytosol] + Fe2+ [extracellular space] + H2O [cytosol] -> ADP [cytosol] + Fe2+ [cytosol] + H+ [cytosol] + Phosphate [cytosol]. Iron (II) transport via ABC system, encoded by k141_32_354 or k141_54_44. MetaNetX MNXR99504.
- ATP [cytosol] + Iron (Fe3+) [extracellular space] + H2O [cytosol] -> ADP [cytosol] + Iron (Fe3+) [cytosol] + H+ [cytosol] + Phosphate [cytosol]. Iron (III) transport via ABC system (EC 3.6.3.30), encoded by k141_32_354 or k141_32_355 or k141_32_88 or k141_61_23 or (k141_32_354 and k141_32_355) or (k141_32_355 and k141_61_23) or (k141_50_8 and k141_9_19). Rhea 12332, 12333; MetaNetX MNXR99525.
- ATP [cytosol] + 2 Citrate [extracellular space] + Iron (Fe3+) [extracellular space] + H2O [cytosol] -> ADP [cytosol] + 2 Citrate [cytosol] + Iron (Fe3+) [cytosol] + H+ [cytosol] + Phosphate [cytosol]. Iron  III  dicitrate transport via ABC system, encoded by k141_32_355 or k141_32_399 or (k141_32_355 and k141_32_88). MetaNetX MNXR99538.
- Formate [extracellular space] + H+ [extracellular space] -> Formate [cytosol] + H+ [cytosol]. Formate transport in via proton symport, encoded by k141_27_169. MetaNetX MNXR99621.
- D-Fructose [extracellular space] + Phosphoenolpyruvate [cytosol] -> D-Fructose 1-phosphate [cytosol] + Pyruvate [cytosol]. D-fructose transport via PEP:Pyr PTS, encoded by k141_54_62. MetaNetX MNXR99661.
- D-Fructose [periplasm] + H+ [periplasm] -> D-Fructose [cytosol] + H+ [cytosol]. D-fructose transport in via proton symport (periplasm), encoded by k141_32_205. MetaNetX MNXR99664.
- Galactitol [extracellular space] + Phosphoenolpyruvate [cytosol] -> Galactitol 1-phosphate [cytosol] + Pyruvate [cytosol]. Galactitol transport via PEP:Pyr PTS, encoded by k141_54_62. MetaNetX MNXR100018.
- D-Galacturonate [extracellular space] <-> D-Galacturonate [cytosol]. D-Galacturonate transport (transport mechanism unknown - evidence from biolog data), no gene assigned.
- D-Galacturonate [extracellular space] + H+ [extracellular space] -> D-Galacturonate [cytosol] + H+ [cytosol]. D-galacturonate transport via proton symport, reversible, encoded by k141_61_209. MetaNetX MNXR100020.
- D-Galactose [extracellular space] + H+ [extracellular space] -> D-Galactose [cytosol] + H+ [cytosol]. D galactose transport in via proton symport, encoded by k141_32_205. Rhea 29019, 29020; MetaNetX MNXR100026.
- D-Glucosamine [extracellular space] + Phosphoenolpyruvate [cytosol] -> D-Glucosamine 6-phosphate [cytosol] + Pyruvate [cytosol]. D-glucosamine transport via PEP:Pyr PTS, encoded by k141_54_62. MetaNetX MNXR100034.
- D-Glucuronate [extracellular space] + H+ [extracellular space] -> D-Glucuronate [cytosol] + H+ [cytosol]. D-glucuronate transport via proton symport, reversible, encoded by k141_61_209 or k141_61_77. Rhea 28955, 28956; MetaNetX MNXR100234.
- D-Glucose [extracellular space] + Phosphoenolpyruvate [cytosol] -> D-Glucose 6-phosphate [cytosol] + Pyruvate [cytosol]. D-glucose transport via PEP:Pyr PTS, encoded by k141_54_62. MetaNetX MNXR100237.
- ATP [cytosol] + L-Glutamine [extracellular space] + H2O [cytosol] -> ADP [cytosol] + L-Glutamine [cytosol] + H+ [cytosol] + Phosphate [cytosol]. L-glutamine transport via ABC system (EC 3.6.3.21), encoded by k141_27_202 or k141_38_11 or k141_41_25 or k141_50_194 or k141_50_8. Rhea 29895, 29896; MetaNetX MNXR100258.
- ATP [cytosol] + Beta-1,3/1,4-glucan (Barley, n=6, Glc beta1->3,4 Glc) [extracellular space] + H2O [cytosol] -> ADP [cytosol] + Beta-1,3/1,4-glucan (Barley, n=6, Glc beta1->3,4 Glc) [cytosol] + H+ [cytosol] + Phosphate [cytosol]. Glucan transport via ATP transporter, no gene assigned. MetaNetX MNXR100279.
- ATP [cytosol] + Beta-1,3/1,4-glucan (Barley, n=4, Glc beta1->3,4 Glc) [extracellular space] + H2O [cytosol] -> ADP [cytosol] + Beta-1,3/1,4-glucan (Barley, n=4, Glc beta1->3,4 Glc) [cytosol] + H+ [cytosol] + Phosphate [cytosol]. Glucan transport via ATP transporter, no gene assigned. MetaNetX MNXR100280.
- ATP [cytosol] + L-Glutamate [extracellular space] + H2O [cytosol] -> ADP [cytosol] + L-Glutamate [cytosol] + H+ [cytosol] + Phosphate [cytosol]. L-glutamate transport via ABC system (EC 3.6.3.21), encoded by k141_38_11 or k141_41_25 or k141_50_8. Rhea 29035, 29036; MetaNetX MNXR100299.
- Glycerol 3-phosphate [extracellular space] + H+ [extracellular space] -> Glycerol 3-phosphate [cytosol] + H+ [cytosol]. Glycerol 3 phosphate transport in via proton symport, encoded by k141_43_11. MetaNetX MNXR100309.
- ATP [cytosol] + Glycine betaine [extracellular space] + H2O [cytosol] -> ADP [cytosol] + Glycine betaine [cytosol] + H+ [cytosol] + Phosphate [cytosol]. Glycine betaine transport via ABC system, encoded by k141_32_88 or k141_43_19 or k141_50_77 or k141_9_19. Rhea 32783, 32784; MetaNetX MNXR100314.
- Glycerol 3-phosphate [extracellular space] + Phosphate [cytosol] -> Glycerol 3-phosphate [cytosol] + Phosphate [extracellular space]. Glycerol-3-phosphate : phosphate antiporter, encoded by k141_43_11. Rhea 29015, 29016; MetaNetX MNXR100321.
- ATP [cytosol] + Reduced glutathione [extracellular space] + H2O [cytosol] -> ADP [cytosol] + Reduced glutathione [cytosol] + H+ [cytosol] + Phosphate [cytosol]. Glutathione transport, encoded by k141_27_202 or k141_41_25.
- Hydrogen sulfide [cytosol] <-> Hydrogen sulfide [extracellular space]. H2s transport (diffusion), spontaneous (no gene). MetaNetX MNXR100494.
- H+ [periplasm] + Hexadecanoate (n-C16:0) [periplasm] -> H+ [cytosol] + Hexadecanoate (n-C16:0) [cytosol]. Hexadecanoate transport via proton symport, no gene assigned. MetaNetX MNXR100583.
- ATP [cytosol] + H2O [cytosol] + L-Histidine [extracellular space] -> ADP [cytosol] + H+ [cytosol] + L-Histidine [cytosol] + Phosphate [cytosol]. L-histidine transport via ABC system (EC 3.6.3.21), encoded by k141_38_11 or k141_43_15 or k141_50_8. Rhea 29891, 29892; MetaNetX MNXR100644.
- ATP [cytosol] + H2O [cytosol] + L-Isoleucine [extracellular space] -> ADP [cytosol] + H+ [cytosol] + L-Isoleucine [cytosol] + Phosphate [cytosol]. L-isoleucine transport via ABC system, encoded by k141_38_11 or k141_50_8 or k141_9_19. Rhea 29819, 29820; MetaNetX MNXR100821.
- ATP [cytosol] + H2O [cytosol] + Myo-Inositol [extracellular space] -> ADP [cytosol] + H+ [cytosol] + Myo-Inositol [cytosol] + Phosphate [cytosol]. Inositol transport in via ABC transport, encoded by k141_50_8. MetaNetX MNXR100846.
- H+ [extracellular space] + Myo-Inositol [extracellular space] -> H+ [cytosol] + Myo-Inositol [cytosol]. Inositol transport in via proton symport, encoded by k141_32_205. MetaNetX MNXR100841.
- ATP [cytosol] + H2O [cytosol] + Potassium [extracellular space] -> ADP [cytosol] + H+ [cytosol] + Potassium [cytosol] + Phosphate [cytosol]. Potassium ABC transporter (EC 3.6.3.10, 3.6.3.12), encoded by k141_32_197 or k141_32_198 or (k141_32_197 and k141_32_198) or (k141_32_197 and k141_32_198 and k141_32_199). Rhea 16777, 16778; MetaNetX MNXR100657.
- ATP [cytosol] + H2O [cytosol] + L-Leucine [extracellular space] -> ADP [cytosol] + H+ [cytosol] + L-Leucine [cytosol] + Phosphate [cytosol]. L-leucine transport via ABC system, encoded by k141_38_11 or k141_50_8 or k141_9_19. Rhea 29807, 29808; MetaNetX MNXR101054.
- ATP [cytosol] + H2O [cytosol] + Laminaribiose [extracellular space] -> ADP [cytosol] + H+ [cytosol] + Laminaribiose [cytosol] + Phosphate [cytosol]. Laminoribiose transport via ABC-transporter, no gene assigned. MetaNetX MNXR101099.
- Maltose [extracellular space] + Phosphoenolpyruvate [cytosol] -> Maltose 6'-phosphate [cytosol] + Pyruvate [cytosol]. Maltose transport via PEP:Pyr PTS, encoded by k141_54_62. MetaNetX MNXR101363.
- 2 H+ [extracellular space] + L-Lactate [cytosol] + L-Malate [extracellular space] + Sodium [cytosol] -> 2 H+ [cytosol] + L-Lactate [extracellular space] + L-Malate [cytosol] + Sodium [extracellular space]. Malate HNa lactate antiporter, encoded by k141_1_83. MetaNetX MNXR101369.
- ATP [cytosol] + H2O [cytosol] + Mannotriose (beta-1,4) [extracellular space] -> ADP [cytosol] + H+ [cytosol] + Mannotriose (beta-1,4) [cytosol] + Phosphate [cytosol]. Mannotriose transport via ABC transporter, no gene assigned. MetaNetX MNXR101398.
- D-Mannose [extracellular space] + Phosphoenolpyruvate [cytosol] -> D-Mannose 6-phosphate [cytosol] + Pyruvate [cytosol]. D-mannose transport via PEP:Pyr PTS, encoded by k141_54_62. MetaNetX MNXR101401.
- Melibiose [extracellular space] <-> Melibiose [cytosol]. Melibiose transport (transport mechanism unknown - evidence from biolog data), no gene assigned.
- ATP [cytosol] + H2O [cytosol] + D-Methionine [extracellular space] -> ADP [cytosol] + H+ [cytosol] + D-Methionine [cytosol] + Phosphate [cytosol]. D-methionine transport via ABC system, encoded by k141_27_202 or k141_41_25 or k141_50_194. Rhea 29767, 29768; MetaNetX MNXR101472.
- ATP [cytosol] + H2O [cytosol] + L Methionine S oxide [extracellular space] -> ADP [cytosol] + H+ [cytosol] + L Methionine S oxide [cytosol] + Phosphate [cytosol]. L methionine S oxide transport via ABC system, encoded by k141_27_202 or k141_50_194. MetaNetX MNXR101482.
- ATP [cytosol] + H2O [cytosol] + L-Methionine [extracellular space] -> ADP [cytosol] + H+ [cytosol] + L-Methionine [cytosol] + Phosphate [cytosol]. L-methionine transport via ABC system, encoded by k141_27_202 or k141_38_11 or k141_41_25 or k141_50_194 or k141_50_8. Rhea 29779, 29780; MetaNetX MNXR101489.
- Magnesium [cytosol] <-> Magnesium [extracellular space]. Magnesium transport in/out via permease (no H+), encoded by k141_50_34 or k141_50_446 or k141_9_86. Rhea 29827, 29828; MetaNetX MNXR101507.
- D-Mannitol [extracellular space] + Phosphoenolpyruvate [cytosol] -> D-Mannitol 1-phosphate [cytosol] + Pyruvate [cytosol]. Mannitol transport via PEP:Pyr PTS, encoded by k141_54_60 or (k141_54_60 and k141_54_62). MetaNetX MNXR101677.
- ATP [cytosol] + H2O [cytosol] + Methanesulfonate [extracellular space] -> ADP [cytosol] + H+ [cytosol] + Methanesulfonate [cytosol] + Phosphate [cytosol]. Methanesulfonate transport via ABC system, encoded by k141_61_180. MetaNetX MNXR101741.
- 4 H+ [cytosol] + Sodium [cytosol] + NADH [cytosol] + Ubiquinone-8 [cytosol] -> 3 H+ [periplasm] + Sodium [periplasm] + NAD+ [cytosol] + Ubiquinol-8 [cytosol]. NADH: quinone oxidoreductas, NQR-type, encoded by k141_27_47 and k141_27_48 and k141_27_49 and k141_27_51. MetaNetX MNXR101878.
- 2 H+ [extracellular space] + Sodium [cytosol] -> 2 H+ [cytosol] + Sodium [extracellular space]. Sodium proton antiporter (H:NA is 2), encoded by k141_32_463 or k141_60_65 or (k141_1_83 and k141_60_65). Rhea 29251, 29252; MetaNetX MNXR101915.
- H+ [extracellular space] + Nitrate [extracellular space] -> H+ [cytosol] + Nitrate [cytosol]. Nitrate transport in via proton symport, no gene assigned. MetaNetX MNXR101993.
- H+ [periplasm] + Octadecanoate (n-C18:0) [periplasm] -> H+ [cytosol] + Octadecanoate (n-C18:0) [cytosol]. Octadecanoate transport via proton symport, no gene assigned. MetaNetX MNXR102142.
- Oxalate [extracellular space] <-> Oxalate [cytosol]. OXAt_1, no gene assigned.
- H2O [cytosol] + Sodium [cytosol] + Diphosphate [cytosol] -> H+ [cytosol] + Sodium [extracellular space] + 2 Phosphate [cytosol]. Inorganic diphosphatase (sodium translocation), encoded by k141_27_46. MetaNetX MNXR103072.
- Propanoyl phosphate [extracellular space] <-> Propanoyl phosphate [cytosol]. Propanoyl phosphate transport (transport mechanism unknown - evidence from biolog data), no gene assigned.
- ATP [cytosol] + H2O [cytosol] + L-Proline [extracellular space] -> ADP [cytosol] + H+ [cytosol] + Phosphate [cytosol] + L-Proline [cytosol]. L-proline transport via ABC system, encoded by k141_32_88 or k141_38_11 or k141_43_19 or k141_50_8 or k141_9_19. Rhea 29815, 29816; MetaNetX MNXR103210.
- ATP [cytosol] + H2O [cytosol] + Putrescine [extracellular space] -> ADP [cytosol] + H+ [cytosol] + Phosphate [cytosol] + Putrescine [cytosol]. Putrescine transport via ABC system (EC 3.6.3.31), encoded by k141_27_202 or k141_27_79 or k141_43_19 or k141_54_34. Rhea 29995, 29996; MetaNetX MNXR103338.
- H+ [extracellular space] + Raffinose [extracellular space] -> H+ [cytosol] + Raffinose [cytosol]. Raffinose transport in via proton symport, no gene assigned. MetaNetX MNXR103416.
- ATP [cytosol] + H2O [cytosol] + L-Serine [periplasm] -> ADP [cytosol] + H+ [cytosol] + Phosphate [cytosol] + L-Serine [cytosol]. L-serine transport via ABC system (periplasm), encoded by k141_9_19. MetaNetX MNXR104351.
- ATP [cytosol] + H2O [cytosol] + Iron bound extracellular staphyloferrin A [extracellular space] -> ADP [cytosol] + Fe2+ [cytosol] + H+ [cytosol] + Phosphate [cytosol] + Staphyloferrin A [cytosol]. Siderophore Mediated Iron Acquisition: Staphyloferrin B transport via ABC, encoded by k141_32_354.
- ATP [cytosol] + H2O [cytosol] + Staphyloferrin A [cytosol] -> ADP [cytosol] + H+ [cytosol] + Phosphate [cytosol] + Staphyloferrin A [extracellular space]. Siderophore Mediated Iron Acquisition: Staphyloferrin A export, encoded by k141_32_354.
- H+ [extracellular space] + Sulfate [extracellular space] -> H+ [cytosol] + Sulfate [cytosol]. Sulfate transport in via proton symport, encoded by k141_60_52. Rhea 28574, 28575; MetaNetX MNXR104466.
- ATP [cytosol] + H2O [cytosol] + Spermidine [extracellular space] -> ADP [cytosol] + H+ [cytosol] + Phosphate [cytosol] + Spermidine [cytosol]. Spermidine transport via ABC system (EC 3.6.3.31), encoded by k141_27_202 or k141_27_79. Rhea 29999, 30000; MetaNetX MNXR104494.
- Phosphoenolpyruvate [cytosol] + Sucrose [extracellular space] -> Pyruvate [cytosol] + Sucrose 6-phosphate [cytosol]. Sucrose transport via PEP:Pyr PTS, encoded by k141_54_62. MetaNetX MNXR104643.
- ATP [cytosol] + H2O [cytosol] + Sulfate [extracellular space] -> ADP [cytosol] + H+ [cytosol] + Phosphate [cytosol] + Sulfate [cytosol]. Sulfate transport via ABC system (EC 3.6.3.25), encoded by k141_27_202 or k141_38_11 or k141_60_52 or (k141_38_11 and k141_60_52). Rhea 10192, 10193; MetaNetX MNXR104655.
- D-tartrate [extracellular space] <-> D-tartrate [cytosol]. D-tartrate transport (transport mechanism unknown - evidence from biolog data), no gene assigned.
- ATP [cytosol] + H2O [cytosol] + Thiamin [extracellular space] -> ADP [cytosol] + H+ [cytosol] + Phosphate [cytosol] + Thiamin [cytosol]. Thiamine transport via ABC system, encoded by k141_61_46. MetaNetX MNXR138862.
- Phosphoenolpyruvate [cytosol] + Trehalose [extracellular space] -> Pyruvate [cytosol] + Alpha,alpha'-Trehalose 6-phosphate [cytosol]. Trehalose transport via PEP:Pyr PTS (EC 2.7.1.69), encoded by k141_54_62. MetaNetX MNXR104931.
- ATP [cytosol] + H2O [cytosol] + Thiosulfate [extracellular space] -> ADP [cytosol] + H+ [cytosol] + Phosphate [cytosol] + Thiosulfate [cytosol]. Thiosulfate transport via ABC system (EC 3.6.3.25), encoded by k141_38_11 and k141_60_52. Rhea 29871, 29872; MetaNetX MNXR104964.
- Trithionate [extracellular space] -> Trithionate [periplasm]. Trithionate transport, no gene assigned. MetaNetX MNXR104975.
- ATP [cytosol] + H2O [cytosol] + L-Valine [extracellular space] -> ADP [cytosol] + H+ [cytosol] + Phosphate [cytosol] + L-Valine [cytosol]. L-valine transport via ABC system, encoded by k141_38_11 or k141_50_8 or k141_9_19. Rhea 29803, 29804; MetaNetX MNXR105187.
- ATP [cytosol] + H2O [cytosol] + Xylotriose [extracellular space] -> ADP [cytosol] + H+ [cytosol] + Phosphate [cytosol] + Xylotriose [cytosol]. Xylotriose ABC transport, no gene assigned. MetaNetX MNXR105250.
- ATP [cytosol] + H2O [cytosol] + Xylan (4 backbone units, 1 glcur side chain) [extracellular space] -> ADP [cytosol] + H+ [cytosol] + Phosphate [cytosol] + Xylan (4 backbone units, 1 glcur side chain) [cytosol]. Oligo-xylan ABC transport, no gene assigned. MetaNetX MNXR105251.
- ATP [cytosol] + H2O [cytosol] + Xylobiose [extracellular space] -> ADP [cytosol] + H+ [cytosol] + Phosphate [cytosol] + Xylobiose [cytosol]. Xylobiose ABC transport, no gene assigned. MetaNetX MNXR105252.
- ATP [cytosol] + H2O [cytosol] + D-Xylose [extracellular space] -> ADP [cytosol] + H+ [cytosol] + Phosphate [cytosol] + D-Xylose [cytosol]. D-xylose transport via ABC system, encoded by k141_50_194. Rhea 29899, 29900; MetaNetX MNXR105268.
- H+ [extracellular space] + D-Xylose [extracellular space] -> H+ [cytosol] + D-Xylose [cytosol]. D-xylose transport in via proton symport, encoded by k141_32_205 or k141_36_19. Rhea 28959, 28960; MetaNetX MNXR105271.
- Folate [extracellular space] -> Folate [cytosol]. Facilitated diffusion, no gene assigned. MetaNetX MNXR105408.
- R Acetoin [extracellular space] + ATP [cytosol] + H2O [cytosol] -> R Acetoin [cytosol] + ADP [cytosol] + H+ [cytosol] + Phosphate [cytosol]. Acetoin transport via ABC system, encoded by k141_50_8 or (k141_32_88 and k141_41_23 and k141_50_8). MetaNetX MNXR95424.
- R Acetoin [cytosol] + ATP [cytosol] + H2O [cytosol] -> R Acetoin [extracellular space] + ADP [cytosol] + H+ [cytosol] + Phosphate [cytosol]. Acetoin efflux  via ABC system, encoded by k141_32_88 and k141_41_23 and k141_50_8. MetaNetX MNXR95425.
- Co2+ [cytosol] <-> Co2+ [extracellular space]. Cobalt (Co+2) transport via diffusion (extracellular to cytoplasm), encoded by k141_50_34 or k141_50_446. Rhea 28578, 28579; MetaNetX MNXR96821.
- ATP [cytosol] + Co2+ [extracellular space] + H2O [cytosol] -> ADP [cytosol] + Co2+ [cytosol] + H+ [cytosol] + Phosphate [cytosol]. Cobalt transport via ABC system, encoded by k141_61_180. Rhea 32779, 32780; MetaNetX MNXR96862.
- ATP [cytosol] + Copper [extracellular space] + H2O [cytosol] -> ADP [cytosol] + Copper [cytosol] + H+ [cytosol] + Phosphate [cytosol]. Copper transport via ABC system (EC 3.6.3.4), encoded by k141_32_198. Rhea 10376, 10377; MetaNetX MNXR96952.
- ATP [cytosol] + Copper [cytosol] + H2O [cytosol] -> ADP [cytosol] + Copper [extracellular space] + H+ [cytosol] + Phosphate [cytosol]. Copper export via ATPase (EC 3.6.3.4), encoded by k141_32_198 or k141_32_93 or (k141_32_198 and k141_32_93). Rhea 10376, 10377; MetaNetX MNXR96950.
- ATP [cytosol] + H2O [cytosol] + Manganese [extracellular space] -> ADP [cytosol] + H+ [cytosol] + Manganese [cytosol] + Phosphate [cytosol]. Manganese transport via ABC system (EC 3.6.3.35), encoded by k141_56_12 or k141_61_23 or (k141_27_79 and k141_61_83) or (k141_27_78 and k141_27_79 and k141_61_83). Rhea 17365, 17366; MetaNetX MNXR101680.
- 2 H+ [extracellular space] + Manganese [cytosol] -> 2 H+ [cytosol] + Manganese [extracellular space]. Mn2t, encoded by k141_60_17.
- H+ [extracellular space] + Manganese [extracellular space] -> H+ [cytosol] + Manganese [cytosol]. Manganese transport in via proton symport, encoded by k141_60_17. Rhea 29007, 29008; MetaNetX MNXR101681.
- ATP [cytosol] + H2O [cytosol] + Molybdate [extracellular space] -> ADP [cytosol] + H+ [cytosol] + Molybdate [cytosol] + Phosphate [cytosol]. Molybdate transport via ABC system (EC 3.6.3.29), encoded by k141_32_272 or k141_38_11 or k141_60_10. Rhea 22020, 22021; MetaNetX MNXR101689.
- ATP [cytosol] + H2O [cytosol] + Molybdate [cytosol] -> ADP [cytosol] + H+ [cytosol] + Molybdate [extracellular space] + Phosphate [cytosol]. T06232b (EC 3.6.3.29), encoded by k141_60_10.
- ATP [cytosol] + H2O [cytosol] + Nickel [extracellular space] -> ADP [cytosol] + H+ [cytosol] + Nickel [cytosol] + Phosphate [cytosol]. Nickel transport via ABC system (EC 3.6.3.24), encoded by k141_41_25. Rhea 15557, 15558; MetaNetX MNXR101959.
- Nickel [cytosol] <-> Nickel [extracellular space]. Nickel transport in/out via permease(noH+), encoded by k141_50_34. Rhea 29831, 29832; MetaNetX MNXR101958.
- H+ [extracellular space] + Potassium [extracellular space] + Zinc [cytosol] -> H+ [cytosol] + Potassium [cytosol] + Zinc [extracellular space]. Zinc transport out via antiport, encoded by k141_32_34. MetaNetX MNXR105279.
- ATP [cytosol] + H2O [cytosol] + Zinc [extracellular space] -> ADP [cytosol] + H+ [cytosol] + Phosphate [cytosol] + Zinc [cytosol]. Zinc transport via ABC system (EC 3.6.3.5), encoded by k141_61_23 or k141_61_83 or (k141_61_23 and k141_61_83) or (k141_27_78 and k141_27_79 and k141_61_83). Rhea 29795, 29796; MetaNetX MNXR105281.

Genes: k141_54_62, k141_50_8, k141_32_88, k141_41_23, k141_38_11, k141_9_19, k141_32_205, k141_41_25, k141_1_12, k141_32_198, k141_32_93, k141_32_34, k141_43_19, k141_50_77, k141_50_34, k141_50_446, k141_61_180, k141_27_202, k141_43_84, k141_32_233, k141_61_149, k141_32_354, k141_54_44, k141_32_355, k141_61_23, k141_32_399, k141_27_169, k141_61_209, k141_61_77, k141_50_194, k141_43_11, k141_43_15, k141_32_197, k141_32_199, k141_1_83, k141_9_86, k141_54_60, k141_56_12, k141_27_79, k141_61_83, k141_27_78, k141_60_17, k141_32_272, k141_60_10, k141_27_47, k141_27_48, k141_27_49, k141_27_51, k141_32_463, k141_60_65, k141_27_46, k141_54_34, k141_60_52, k141_61_46, k141_36_19